699037.5.PATRIC.KEGGprot.bhi (csbl/cdifficile_diet_interactions): Primary bile acid biosynthesis
Organism: an organism or community that the file does not name
4 reactions and 1 gene.
The model file names no subsystems; reactions are grouped by the subsystem or pathway that their identifiers have in BiGG, VMH, KEGG or MetaCyc, so a group may be only a fragment of its pathway.
Gene identifiers with a prefix, such as micb:MicB006_2476, appear to be sequence matches in KEGG and can belong to other species.

- Glycochenodeoxycholate + H2O <=> Chenodiol + Glycine in the cytosol. Glycochenodeoxycholate amidohydrolase (EC 3.5.1.24), encoded by micb:MicB006_2476.
- Glycocholate + H2O <=> Cholate + Glycine in the cytosol. Glycocholate amidohydrolase (EC 3.5.1.24), encoded by micb:MicB006_2476.
- Taurocholate + H2O <=> Taurine + Cholate in the cytosol. Taurocholate amidohydrolase (EC 3.5.1.24), encoded by micb:MicB006_2476.
- Taurochenodeoxycholate + H2O <=> Taurine + Chenodiol in the cytosol. chenodeoxycholoyltaurine amidohydrolase (EC 3.5.1.24, 3.5.1.74), encoded by micb:MicB006_2476.